Biosynthesis of nucleotide sugars - Candidatus Sulfurimonas baltica
KEGG pathway sbal01250
Organism: Candidatus Sulfurimonas baltica (Prokaryotes > Bacteria > Campylobacterota > Sulfurimonas)
Derived from the reference map by orthology, which does not show that the pathway is active here.
Class: Pathway map

[UDP-MurNAc biosynthesis, Fru-6P => UDP-MurNAc (module M00995, complete in this genome)]
1) D-Fructose 6-phosphate => D-Glucosamine 6-phosphate. L-Glutamine + D-Fructose 6-phosphate <=> L-Glutamate + D-Glucosamine 6-phosphate (R00768, EC 2.6.1.16). Catalysed by glutamine---fructose-6-phosphate transaminase (isomerizing): glmS (HUE88_02915).
2) D-Glucosamine 6-phosphate => alpha-D-Glucosamine 1-phosphate. alpha-D-Glucosamine 1-phosphate <=> D-Glucosamine 6-phosphate (R02060, EC 5.4.2.10). Catalysed by phosphoglucosamine mutase: HUE88_13400.
3) alpha-D-Glucosamine 1-phosphate => N-Acetyl-alpha-D-glucosamine 1-phosphate. Acetyl-CoA + alpha-D-Glucosamine 1-phosphate <=> CoA + N-Acetyl-alpha-D-glucosamine 1-phosphate (R05332, EC 2.3.1.157). Catalysed by bifunctional UDP-N-acetylglucosamine pyrophosphorylase / glucosamine-1-phosphate N-acetyltransferase: glmU (HUE88_06790).
4) N-Acetyl-alpha-D-glucosamine 1-phosphate => UDP-N-acetyl-alpha-D-glucosamine. UTP + N-Acetyl-alpha-D-glucosamine 1-phosphate <=> Diphosphate + UDP-N-acetyl-alpha-D-glucosamine (R00416, EC 2.7.7.23). Catalysed by bifunctional UDP-N-acetylglucosamine pyrophosphorylase / glucosamine-1-phosphate N-acetyltransferase: glmU.
5) UDP-N-acetyl-alpha-D-glucosamine => UDP-N-acetyl-3-(1-carboxyvinyl)-D-glucosamine. Phosphoenolpyruvate + UDP-N-acetyl-alpha-D-glucosamine <=> UDP-N-acetyl-3-(1-carboxyvinyl)-D-glucosamine + Orthophosphate (R00660, EC 2.5.1.7). Catalysed by UDP-N-acetylglucosamine 1-carboxyvinyltransferase: murA (HUE88_10065).
6) UDP-N-acetyl-3-(1-carboxyvinyl)-D-glucosamine => UDP-N-acetylmuramate. UDP-N-acetylmuramate + NAD+ <=> UDP-N-acetyl-3-(1-carboxyvinyl)-D-glucosamine + NADH + H+ (R03191, EC 1.3.1.98). Catalysed by UDP-N-acetylmuramate dehydrogenase: HUE88_13250. Alternatively: UDP-N-acetylmuramate + NADP+ <=> UDP-N-acetyl-3-(1-carboxyvinyl)-D-glucosamine + NADPH + H+ (R03192, EC 1.3.1.98). Catalysed by UDP-N-acetylmuramate dehydrogenase: HUE88_13250.

[ADP-LDmanHep biosynthesis, sedoheptulose-7P => ADP-LDmanHep (module M00064, complete in this genome)]
1) Sedoheptulose 7-phosphate <=> D-glycero-beta-D-manno-Heptose 7-phosphate (R05645, EC 5.3.1.28). Catalysed by D-sedoheptulose 7-phosphate isomerase: gmhA (HUE88_09960).
2) D-glycero-beta-D-manno-Heptose 7-phosphate => D-glycero-beta-D-manno-Heptose 1,7-bisphosphate. ATP + D-glycero-beta-D-manno-Heptose 7-phosphate <=> ADP + D-glycero-beta-D-manno-Heptose 1,7-bisphosphate (R05646, EC 2.7.1.167). Catalysed by D-beta-D-heptose 7-phosphate kinase / D-beta-D-heptose 1-phosphate adenosyltransferase: rfaE1 (HUE88_09925).
3) D-glycero-beta-D-manno-Heptose 1,7-bisphosphate => D-glycero-beta-D-manno-Heptose 1-phosphate. D-glycero-beta-D-manno-Heptose 1,7-bisphosphate + H2O <=> D-glycero-beta-D-manno-Heptose 1-phosphate + Orthophosphate (R05647, EC 3.1.3.82). Catalysed by D-glycero-D-manno-heptose 1,7-bisphosphate phosphatase: gmhB (HUE88_09955).
4) D-glycero-beta-D-manno-Heptose 1-phosphate => ADP-D-glycero-beta-D-manno-heptose. ATP + D-glycero-beta-D-manno-Heptose 1-phosphate <=> Diphosphate + ADP-D-glycero-beta-D-manno-heptose (R05644, EC 2.7.7.70). Catalysed by D-beta-D-heptose 7-phosphate kinase / D-beta-D-heptose 1-phosphate adenosyltransferase: rfaE1.
5) ADP-D-glycero-beta-D-manno-heptose <=> ADP-L-glycero-beta-D-manno-heptose (R05176, EC 5.1.3.20). Catalysed by ADP-L-glycero-D-manno-heptose 6-epimerase: rfaD (HUE88_09930).

[CMP-KDO biosynthesis, ribulose-5P => CMP-KDO (module M00063, complete in this genome)]
1) D-Ribulose 5-phosphate => D-Arabinose 5-phosphate. D-Arabinose 5-phosphate <=> D-Ribulose 5-phosphate (R01530, EC 5.3.1.13). Catalysed by arabinose-5-phosphate isomerase: HUE88_13055.
2) D-Arabinose 5-phosphate => 3-Deoxy-D-manno-octulosonate 8-phosphate. 3-Deoxy-D-manno-octulosonate 8-phosphate + Orthophosphate <=> Phosphoenolpyruvate + D-Arabinose 5-phosphate + H2O (R03254, EC 2.5.1.55). Catalysed by 2-dehydro-3-deoxyphosphooctonate aldolase (KDO 8-P synthase): kdsA (HUE88_11060).
3) 3-Deoxy-D-manno-octulosonate 8-phosphate => 3-Deoxy-D-manno-octulosonate. 3-Deoxy-D-manno-octulosonate 8-phosphate + H2O <=> 3-Deoxy-D-manno-octulosonate + Orthophosphate (R03350, EC 3.1.3.45). Catalysed by 3-deoxy-D-manno-octulosonate 8-phosphate phosphatase (KDO 8-P phosphatase): HUE88_06470.
4) 3-Deoxy-D-manno-octulosonate => CMP-3-deoxy-D-manno-octulosonate. CTP + 3-Deoxy-D-manno-octulosonate <=> Diphosphate + CMP-3-deoxy-D-manno-octulosonate (R03351, EC 2.7.7.38). Catalysed by 3-deoxy-manno-octulosonate cytidylyltransferase (CMP-KDO synthetase): kdsB (HUE88_08755).

[dTDP-L-Rha biosynthesis, Glc-1P => dTDP-L-Rha (module M00793, complete in this genome)]
1) D-Glucose 1-phosphate => dTDP-glucose. dTTP + D-Glucose 1-phosphate <=> Diphosphate + dTDP-glucose (R02328, EC 2.7.7.24). Catalysed by glucose-1-phosphate thymidylyltransferase: rfbA (HUE88_09820).
2) dTDP-glucose => dTDP-4-oxo-6-deoxy-D-glucose. dTDP-glucose <=> dTDP-4-oxo-6-deoxy-D-glucose + H2O (R06513, EC 4.2.1.46). Catalysed by dTDP-glucose 4,6-dehydratase: rfbB (HUE88_09835).
3) dTDP-4-oxo-6-deoxy-D-glucose <=> dTDP-4-dehydro-beta-L-rhamnose (R06514, EC 5.1.3.13). Catalysed by dTDP-4-dehydrorhamnose 3,5-epimerase: rfbC (HUE88_09825).
4) dTDP-4-dehydro-beta-L-rhamnose => dTDP-L-rhamnose. dTDP-L-rhamnose + NADP+ <=> dTDP-4-dehydro-beta-L-rhamnose + NADPH + H+ (R02777, EC 1.1.1.133). Catalysed by dTDP-4-dehydrorhamnose reductase: HUE88_03100, rfbD (HUE88_09830).

[UDP-MurNAc biosynthesis, anhMurNAc => UDP-MurNAc (module M00996, complete in this genome)]
1) 1,6-Anhydro-N-acetyl-beta-muramate => N-Acetylmuramic acid 6-phosphate. ATP + 1,6-Anhydro-N-acetyl-beta-muramate + H2O <=> ADP + N-Acetylmuramic acid 6-phosphate (R12755, EC 2.7.1.170). Catalysed by anhydro-N-acetylmuramic acid kinase: HUE88_13565.
2) N-Acetylmuramic acid 6-phosphate => N-Acetylmuramate. N-Acetylmuramic acid 6-phosphate + H2O <=> N-Acetylmuramate + Orthophosphate (R11785, EC 3.1.3.105). Catalysed by N-acetyl-D-muramate 6-phosphate phosphatase: HUE88_07630.
3) N-Acetylmuramate => N-Acetylmuramic acid alpha-1-phosphate. N-Acetylmuramate + ATP <=> N-Acetylmuramic acid alpha-1-phosphate + ADP (R11024, EC 2.7.1.221). Catalysed by N-acetylmuramate 1-kinase: HUE88_13570.
4) N-Acetylmuramic acid alpha-1-phosphate => UDP-N-acetylmuramate. N-Acetylmuramic acid alpha-1-phosphate + UTP <=> UDP-N-acetylmuramate + Diphosphate (R11025, EC 2.7.7.99). Catalysed by N-acetyl-alpha-D-muramate 1-phosphate uridylyltransferase: HUE88_13575.

[UDP-GlcA/GalA biosynthesis, UDP-Glc => UDP-GlcA => UDP-GalA (module M00999, complete in this genome)]
1) UDP-glucose => UDP-glucuronate. UDP-glucose + H2O + 2 NAD+ <=> UDP-glucuronate + 2 NADH + 2 H+ (R00286, EC 1.1.1.22). Catalysed by UDPglucose 6-dehydrogenase: HUE88_02975.
2) UDP-glucuronate <=> UDP-D-galacturonate (R01385, EC 5.1.3.6). Catalysed by UDP-glucuronate 4-epimerase: HUE88_02985.

[UDP-ManNAcA biosynthesis, UDP-GlcNAc => UDP-ManNAcA (module M01014, complete in this genome)]
1) UDP-N-acetyl-alpha-D-glucosamine <=> UDP-N-acetyl-D-mannosamine (R00420, EC 5.1.3.14). Catalysed by UDP-N-acetylglucosamine 2-epimerase (non-hydrolysing): wecB (HUE88_02990), wecB (HUE88_03095).
2) UDP-N-acetyl-D-mannosamine => UDP-N-acetyl-D-mannosaminouronate. UDP-N-acetyl-D-mannosamine + 2 NAD+ + H2O <=> UDP-N-acetyl-D-mannosaminouronate + 2 NADH + 2 H+ (R03317, EC 1.1.1.336). Catalysed by UDP-N-acetyl-D-mannosaminuronic acid dehydrogenase: wecC (HUE88_02995).

[GDP-D-Rha4N biosynthesis, Fru-6P => GDP-D-Rha4N (module M01006, partly present)]
1) D-Fructose 6-phosphate <=> D-Mannose 6-phosphate. Reaction R00772. No gene is listed for this step.
2) D-Mannose 6-phosphate <=> D-Mannose 1-phosphate (R01818, EC 5.4.2.8). Catalysed by phosphomannomutase / phosphoglucomutase: HUE88_09445; mannose-1-phosphate guanylyltransferase / phosphomannomutase: HUE88_11960.
3) D-Mannose 1-phosphate => GDP-mannose. GTP + D-Mannose 1-phosphate <=> Diphosphate + GDP-mannose (R00885, EC 2.7.7.13). Catalysed by mannose-1-phosphate guanylyltransferase / phosphomannomutase: HUE88_11960.
4) GDP-mannose => GDP-4-dehydro-6-deoxy-D-mannose. Reaction R00888. No gene is listed for this step.
5) GDP-4-dehydro-6-deoxy-D-mannose => GDP-4-amino-4,6-dideoxy-alpha-D-mannose. GDP-4-amino-4,6-dideoxy-alpha-D-mannose + 2-Oxoglutarate <=> GDP-4-dehydro-6-deoxy-D-mannose + L-Glutamate (R10460, EC 2.6.1.102). Catalysed by perosamine synthetase: HUE88_03040.

[UDP-Glc biosynthesis, Glc => UDP-Glc (module M00549, partly present)]
1) alpha-D-Glucose => alpha-D-Glucose 6-phosphate. Reaction R01786 or R02189. No gene is listed for this step.
2) alpha-D-Glucose 6-phosphate => D-Glucose 1-phosphate. D-Glucose 1-phosphate <=> alpha-D-Glucose 6-phosphate (R00959, EC 5.4.2.2). Catalysed by phosphoglucomutase: HUE88_01580; phosphomannomutase / phosphoglucomutase: HUE88_09445.
3) D-Glucose 1-phosphate => UDP-glucose. UTP + D-Glucose 1-phosphate <=> Diphosphate + UDP-glucose (R00289, EC 2.7.7.9). Catalysed by UTP--glucose-1-phosphate uridylyltransferase: galU (HUE88_02960).

[UDP-L-FucNAc biosynthesis, UDP-GlcNAc => UDP-L-FucNAc (module M00923, partly present)]
1) UDP-N-acetyl-alpha-D-glucosamine => UDP-2-acetamido-2,6-dideoxy-beta-L-arabino-hexos-4-ulose. UDP-N-acetyl-alpha-D-glucosamine <=> UDP-2-acetamido-2,6-dideoxy-beta-L-arabino-hexos-4-ulose + H2O (R09697, EC 4.2.1.115). Catalysed by UDP-N-acetylglucosamine 4,6-dehydratase: HUE88_03090.
2) UDP-2-acetamido-2,6-dideoxy-beta-L-arabino-hexos-4-ulose => UDP-2-acetamido-2,6-dideoxy-beta-L-lyxo-4-hexulose. Reaction R12553. No gene is listed for this step.
3) UDP-2-acetamido-2,6-dideoxy-beta-L-lyxo-4-hexulose => UDP-2-acetamido-2,6-dideoxy-beta-L-talose. Reaction R12552. No gene is listed for this step.
4) UDP-2-acetamido-2,6-dideoxy-beta-L-talose <=> UDP-N-acetyl-beta-L-fucosamine (R10676, EC 5.1.3.28). Catalysed by UDP-N-acetyl-L-fucosamine synthase: wecB.

[GDP-DDmanHep biosynthesis, sedoheptulose-7P => GDP-DDmanHep (module M01028, partly present)]
1) Sedoheptulose 7-phosphate <=> D-glycero-alpha-D-manno-Heptose 7-phosphate (R09769, EC 5.3.1.28). Catalysed by D-sedoheptulose 7-phosphate isomerase: gmhA.
2) D-glycero-alpha-D-manno-Heptose 7-phosphate => D-glycero-alpha-D-manno-Heptose 1,7-bisphosphate. Reaction R09770. No gene is listed for this step.
3) D-glycero-alpha-D-manno-Heptose 1,7-bisphosphate => D-glycero-alpha-D-manno-Heptose 1-phosphate. D-glycero-alpha-D-manno-Heptose 1,7-bisphosphate + H2O <=> D-glycero-alpha-D-manno-Heptose 1-phosphate + Orthophosphate (R09771, EC 3.1.3.83). Catalysed by D-glycero-D-manno-heptose 1,7-bisphosphate phosphatase: gmhB.
4) D-glycero-alpha-D-manno-Heptose 1-phosphate => GDP-D-glycero-alpha-D-manno-heptose. Reaction R09772. No gene is listed for this step.

[Further reactions]
UDP-N-acetyl-alpha-D-glucosamine => UDP-2-acetamido-4-dehydro-2,6-dideoxyglucose. UDP-N-acetyl-alpha-D-glucosamine <=> UDP-2-acetamido-4-dehydro-2,6-dideoxyglucose + H2O (R10266, EC 4.2.1.135). Catalysed by UDP-N-acetylglucosamine 4,6-dehydratase: pglF (HUE88_03150).
UDP-2-acetamido-2-deoxy-alpha-D-ribo-hex-3-uluronate => UDP-2-acetamido-3-amino-2,3-dideoxy-alpha-D-glucuronate. UDP-2-acetamido-2-deoxy-alpha-D-ribo-hex-3-uluronate + L-Glutamate <=> UDP-2-acetamido-3-amino-2,3-dideoxy-alpha-D-glucuronate + 2-Oxoglutarate (R10141, EC 2.6.1.98). Catalysed by UDP-2-acetamido-2-deoxy-ribo-hexuluronate aminotransferase: HUE88_03020, HUE88_07710.
UDP-2-acetamido-3-amino-2,3-dideoxy-alpha-D-glucuronate => UDP-2,3-diacetamido-2,3-dideoxy-alpha-D-glucuronate. Acetyl-CoA + UDP-2-acetamido-3-amino-2,3-dideoxy-alpha-D-glucuronate <=> CoA + UDP-2,3-diacetamido-2,3-dideoxy-alpha-D-glucuronate (R10100, EC 2.3.1.201). Catalysed by UDP-2-acetamido-3-amino-2,3-dideoxy-glucuronate N-acetyltransferase: HUE88_03025.
alpha-D-Galactose 1-phosphate => UDP-alpha-D-galactose. UDP-glucose + alpha-D-Galactose 1-phosphate <=> D-Glucose 1-phosphate + UDP-alpha-D-galactose (R00955, EC 2.7.7.12). Catalysed by UDPglucose--hexose-1-phosphate uridylyltransferase: galT (HUE88_11945).
UDP-glucose <=> UDP-alpha-D-galactose (R00291, EC 5.1.3.2). Catalysed by UDP-glucose 4-epimerase: HUE88_03035.
alpha-D-Glucose 6-phosphate <=> D-Fructose 6-phosphate (R13199, EC 5.3.1.9). Catalysed by glucose-6-phosphate isomerase: HUE88_02970, HUE88_11980.
N-Acetyl-D-glucosamine => N-Acetyl-alpha-D-glucosamine 1-phosphate. N-Acetyl-D-glucosamine + ATP <=> N-Acetyl-alpha-D-glucosamine 1-phosphate + ADP (R08968, EC 2.7.1.162, 2.7.1.-). Catalysed by N-acetylmuramate 1-kinase: HUE88_13570.

[Modules complete in this genome]
CMP-KDO biosynthesis, ribulose-5P => CMP-KDO (M00063)
ADP-LDmanHep biosynthesis, sedoheptulose-7P => ADP-LDmanHep (M00064)
dTDP-L-Rha biosynthesis, Glc-1P => dTDP-L-Rha (M00793)
UDP-GlcNAc biosynthesis, prokaryotes, Fru-6P => UDP-GlcNAc (M00909)
UDP-MurNAc biosynthesis, Fru-6P => UDP-MurNAc (M00995)
UDP-GlcA/GalA biosynthesis, UDP-Glc => UDP-GlcA => UDP-GalA (M00999)
UDP-ManNAcA biosynthesis, UDP-GlcNAc => UDP-ManNAcA (M01014)
UDP-MurNAc biosynthesis, anhMurNAc => UDP-MurNAc (M00996)
